OCT_reduced_model_CF_WT_P2_Bio143 (LewisLabUCSD/iCHO3K): GLYOXYLATE AND DICARBOXYLATE METABOLISM
Organism: an organism or community that the file does not name
4 reactions and 7 genes.

- h2o + NAD+ + glyoxylate -> 2 H+ + NADH + oxalate in the cytosol. glyoxylate oxidase, encoded by Ldha or Ldhb or Uevld or LOC100751672.
- H+ + NADH + hydroxypyruvate -> NAD+ + (s)-glycerate in the cytosol. hydroxypyruvate reductase (NADH), encoded by Grhpr or Ldhb or Ldha or LOC100770821.
- H+ + NADH + hydroxypyruvate -> NAD+ + d-glycerate in the cytosol. hydroxypyruvate reductase (NADH) (EC 1.1.1.26, 1.1.1.29, 1.1.1.81), encoded by Grhpr or Ldhb or Ldha or LOC100770821.
- atp c10h12n5o13p3 + d-glycerate -> H+ + adp c10h12n5o10p2 + d-glycerate 2-phosphate in the cytosol. glycerate kinase (EC 2.7.1.165, 2.7.1.31), encoded by Glyctk.

Genes: Ldha, Ldhb, Uevld, LOC100751672, Glyctk, Grhpr, LOC100770821